One subsystem of Lactobacillus paracasei subsp. paracasei CNCM I-4270 (Tjmoutinho/Lactobacillus), a genome-scale metabolic model of Lacticaseibacillus paracasei subsp. paracasei: 10 reactions and 10 genes.
The model file names no subsystems; reactions are grouped by the subsystem or pathway that their identifiers have in BiGG, VMH, KEGG or MetaCyc, so a group may be only a fragment of its pathway.

- H2O + Glycerophosphocholine => H+ + Glycerol-3-phosphate + Choline in the cytosol. sn-Glycero-3-phosphocholine glycerophosphohydrolase (EC 3.1.4.2, 3.1.4.46), encoded by 1256202_._3_._peg_._1271 or 1256202_._3_._peg_._1656 or 1256202_._3_._peg_._1657 or 1256202_._3_._peg_._2954.
- NADP + Glycerol-3-phosphate <=> NADPH + H+ + Glycerone-phosphate in the cytosol. sn-Glycerol-3-phosphate:NADP+ 2-oxidoreductase (EC 1.1.1.94), encoded by 1256202_._3_._peg_._1197 or 1256202_._3_._peg_._1197.
- NAD + Glycerol-3-phosphate <=> NADH + H+ + Glycerone-phosphate in the cytosol. sn-Glycerol-3-phosphate:NAD+ 2-oxidoreductase (EC 1.1.1.8, 1.1.1.94), encoded by 1256202_._3_._peg_._1197 or 1256202_._3_._peg_._1197.
- Glycerone-phosphate + Acyl-CoA <=> CoA + Acylglycerone phosphate in the cytosol. Acyl-CoA:glycerone-phosphate O-acyltransferase (EC 2.3.1.42), encoded by 1256202_._3_._peg_._2152.
- FAD + H+ + Glycerol-3-phosphate <=> Glycerone-phosphate + FADH2 in the cytosol. sn-Glycerol-3-phosphate:(acceptor) 2-oxidoreductase (EC 1.1.5.3, 1.1.99.5), encoded by 1256202_._3_._peg_._1392.
- H2O + Glycerophosphoethanolamine <=> H+ + Glycerol-3-phosphate + Aminoethanol in the cytosol. sn-Glycero-3-phosphoethanolamine glycerophosphohydrolase (EC 3.1.4.2, 3.1.4.46), encoded by 1256202_._3_._peg_._1271 or 1256202_._3_._peg_._1656 or 1256202_._3_._peg_._1657 or 1256202_._3_._peg_._2954.
- CTP + Glycerol-3-phosphate => PPi + CDPglycerol in the cytosol. CTP:sn-glycerol-3-phosphate cytidylyltransferase (EC 2.7.7.39), no gene assigned.
- Aminoethanol <=> NH3 + Acetaldehyde in the cytosol. ethanolamine ammonia-lyase (acetaldehyde-forming) (EC 4.3.1.7), encoded by 1256202_._3_._peg_._2133.
- ATP + Choline <=> ADP + H+ + Phosphocholine in the cytosol. ATP:choline phosphotransferase (EC 2.7.1.32), encoded by 1256202_._3_._peg_._549.
- CTP + Phosphoethanolamine <=> PPi + CDPethanolamine in the cytosol. CTP:ethanolamine-phosphate cytidylyltransferase (EC 2.7.7.14), encoded by 1256202_._3_._peg_._477.

Genes: 1256202_._3_._peg_._2133, 1256202_._3_._peg_._1197, 1256202_._3_._peg_._1271, 1256202_._3_._peg_._1656, 1256202_._3_._peg_._1657, 1256202_._3_._peg_._2954, 1256202_._3_._peg_._477, 1256202_._3_._peg_._549, 1256202_._3_._peg_._2152, 1256202_._3_._peg_._1392

Subsystem: Glycerophospholipid metabolism